# Cardiolipin Biosynthesis CL(20:5(5Z,8Z,11Z,14Z,17Z)/18:2(9Z,12Z)/16:0/20:2(11Z,14Z)) (SMP0704562)

Organism: Rattus norvegicus
Category: Metabolite Pathway / Metabolic
Propagated by homology from SMP02

## Description
Cardiolipin (CL) is an important component of the inner mitochondrial membrane where it constitutes about 20% of the total lipid composition. It is essential for the optimal function of numerous enzymes that are involved in mitochondrial energy metabolism (Wikipedia). Cardiolipin biosynthesis occurs mainly in the mitochondria, but there also exists an alternative synthesis route for CDP-diacylglycerol that takes place in the endoplasmic reticulum. This second route may supplement this pathway. All membrane-localized enzymes are coloured dark green in the image. First, dihydroxyacetone phosphate (or glycerone phosphate) from glycolysis is used by the cytosolic enzyme glycerol-3-phosphate dehydrogenase [NAD(+)] to synthesize sn-glycerol 3-phosphate. Second, the mitochondrial outer membrane enzyme glycerol-3-phosphate acyltransferase esterifies an acyl-group to the sn-1 position of sn-glycerol 3-phosphate to form 1-acyl-sn-glycerol 3-phosphate (lysophosphatidic acid or LPA). Third, the enzyme 1-acyl-sn-glycerol-3-phosphate acyltransferase converts LPA into phosphatidic acid (PA or 1,2-diacyl-sn-glycerol 3-phosphate) by esterifying an acyl-group to the sn-2 position of the glycerol backbone. PA is then transferred to the inner mitochondrial membrane to continue cardiolipin synthesis. Fourth, magnesium-dependent phosphatidate cytidylyltransferase catalyzes the conversion of PA into CDP-diacylglycerol. Fifth, CDP-diacylglycerol--glycerol-3-phosphate 3-phosphatidyltransferase synthesizes phosphatidylglycerophosphate (PGP). Sixth, phosphatidylglycerophosphatase and protein-tyrosine phosphatase dephosphorylates PGP to form phosphatidylglycerol (PG). Last, cardiolipin synthase catalyzes the synthesis of cardiolipin by transferring a phosphatidyl group from a second CDP-diacylglycerol to PG. It requires a divalent metal cation cofactor.

## References
PMID 15057822, PMID 22673903, PMID 15489334, PMID 15632090